273121.8 (emmamglass/PATHGENN): Tryptophan metabolism
Organism: Wolinella succinogenes DSM 1740
5 reactions and 6 genes.
The model file names no subsystems; reactions are grouped by the subsystem or pathway that their identifiers have in BiGG, VMH, KEGG or MetaCyc, so a group may be only a fragment of its pathway.
The model names genes by KEGG entries, such as lagg:B0E33_10030. These are probably homologs, not this organism's own genes.

1. Indole Acetamide Hydrolase, EC 3.5.1.4
   Indole-3-acetamide + H2O → Indoleacetate + NH3  (cytosol)
   Genes: lagg:B0E33_10030 or cad:Curi_c17470

2. 3-Indoleacetonitrile aminohydrolase, EC 3.5.5.1
   3-Indoleacetonitrile + 2 H2O ⇌ NH3 + Indoleacetate  (cytosol)
   Genes: lrs:PX52LOC_04805 or had:CDV25_01765

3. Hydorogen-peroxide:hydrogen-peroxide oxidoreductase, EC 1.11.1.21, 1.11.1.6
   2 3-Hydroxyanthranilate + 4 O2 → 2 O2- + Cinnavalininate + 2 H2O2 + 2 H+  (cytosol)
   Genes: rsa:RSal33209_0845

4. 2-Aminomuconate Aminohydrolase, EC 3.5.99.5
   o-Aminomuconate + H2O → NH3 + 4-Oxalocrotonate  (cytosol)
   Genes: coz:A3Q34_02640

5. R08609, EC 2.5.1.-
   indol → Indoleacetate  (cytosol)